A KEGG organism pathway
Organism: Streptomyces sp. RLB1-33 (Prokaryotes > Bacteria > Actinomycetota > Streptomyces)
Derived from the reference map by orthology, which does not show that the pathway is active here.

Reactions:
  L-Selenocysteine => L-Alanine + Hydrogen selenide. L-Selenocysteine + Reduced acceptor <=> Hydrogen selenide + L-Alanine + Acceptor (R03599, EC 4.4.1.16). Catalysed by cysteine desulfurase / selenocysteine lyase: HEP84_15290.
  Selenate => Adenylyl selenate. ATP + Selenate <=> Diphosphate + Adenylyl selenate (R04929, EC 2.7.7.4). Catalysed by sulfate adenylyltransferase subunit 1: HEP84_38620; sulfate adenylyltransferase subunit 2: cysD (HEP84_38625).
  Se-Methyl-L-selenocysteine => Methaneselenol. Se-Methyl-L-selenocysteine + H2O <=> Pyruvate + Ammonia + Methaneselenol (R09366, EC 4.4.1.1). Catalysed by cystathionine gamma-lyase: HEP84_26315.
  L-Selenocysteine => L-Selenocystathionine. O-Phosphorylhomoserine + L-Selenocysteine <=> L-Selenocystathionine + Orthophosphate (R04944, EC 2.5.1.48). Catalysed by cystathionine gamma-synthase: HEP84_32170.
  Selenohomocysteine => L-Selenomethionine. Selenohomocysteine + 5-Methyltetrahydropteroyltri-L-glutamate <=> L-Selenomethionine + Tetrahydropteroyltri-L-glutamate (R09365, EC 2.1.1.13). Catalysed by 5-methyltetrahydrofolate--homocysteine methyltransferase: metH (HEP84_13550).
  L-Selenomethionine => Methaneselenol. L-Selenomethionine + H2O <=> Methaneselenol + Ammonia + 2-Oxobutanoate (R04770, EC 4.4.1.1, 4.4.1.11). Catalysed by cystathionine gamma-lyase: HEP84_26315; methionine-gamma-lyase: HEP84_10970.
  L-Selenomethionine => Selenomethionyl-tRNA(Met). ATP + L-Selenomethionine + tRNA(Met) <=> AMP + Diphosphate + Selenomethionyl-tRNA(Met) (R04773, EC 6.1.1.10). Catalysed by methionyl-tRNA synthetase: metG (HEP84_27160).
  L-Selenocysteine => L-Selenocystathionine. O-Succinyl-L-homoserine + L-Selenocysteine <=> L-Selenocystathionine + Succinate (R04946, EC 2.5.1.48). Catalysed by cystathionine gamma-synthase: HEP84_32170.
  Selenite => Hydrogen selenide. Hydrogen selenide + 3 NADP+ + 3 H2O <=> Selenite + 3 NADPH + 5 H+ (R03596, EC 1.8.1.9). Catalysed by thioredoxin reductase (NADPH): trxB (HEP84_26475), HEP84_48180, HEP84_50240.
  Methylselenic acid => Methaneselenol. 2 NADPH + 2 H+ + Methylselenic acid <=> 2 NADP+ + 2 H2O + Methaneselenol (R09372, EC 1.8.1.9). Catalysed by thioredoxin reductase (NADPH): trxB, HEP84_48180, HEP84_50240.

This pathway is Selenocompound metabolism - Streptomyces sp. RLB1-33.
KEGG pathway strl00450
Class: Metabolism > Metabolism of other amino acids
